A KEGG organism pathway
Organism: Pseudoxanthomonas suwonensis J1 (Prokaryotes > Bacteria > other Gammaproteobacteria > Pseudoxanthomonas)
The steps and any description are KEGG's general ones. This genome's genes are matched to them by orthology.

## Genes
  WQ53_04905: 5-formyltetrahydrofolate cyclo-ligase [K01934; EC 6.3.3.2]
  WQ53_04375: diacylglycerol kinase [K00287; EC 1.5.1.3]
  glyA (WQ53_11405): serine hydroxymethyltransferase [K00600; EC 2.1.2.1]
  WQ53_04380: thymidylate synthase [K00560; EC 2.1.1.45]
  WQ53_14375: 5-methyltetrahydrofolate--homocysteine methyltransferase [K00548; EC 2.1.1.13]
  WQ53_14380: 5-methyltetrahydrofolate--homocysteine methyltransferase [K00548; EC 2.1.1.13]

The pathway described above: Folate transport and metabolism - Pseudoxanthomonas suwonensis J1
KEGG pathway psuw04981
Class: Organismal Systems > Digestive system
